One subsystem of AedesFastafaa_SEED_model (natJimenez/eukaryo_methods), a genome-scale metabolic model of an organism or community that the file does not name: 4 reactions.
The model file names no subsystems; reactions are grouped by the subsystem or pathway that their identifiers have in BiGG, VMH, KEGG or MetaCyc, so a group may be only a fragment of its pathway.

reaction | equation | compartment | EC | gene rule | PMID
Sulfite:oxygen oxidoreductase | H2O + O2 + Sulfite => H2O2 + Sulfate + H+ | peroxisome_0 | 1.8.3.1 | unknown gene | -
AMP sulfite glutathione disulfide oxidoreductase adenosine 5 phosphosulfate forming | 2 GSH + APS => AMP + H+ + Sulfite + Oxidized glutathione | cytosol_0 | 1.8.4.9 | unknown gene | -
Sulfite:oxygen oxidoreductase | H2O + O2 + Sulfite => H2O2 + Sulfate + H+ | cytosol_0 | 1.8.3.1 | unknown gene | -
AMP sulfite glutathione disulfide oxidoreductase adenosine 5 phosphosulfate forming d0 | 2 GSH + APS => AMP + H+ + Sulfite + Oxidized glutathione | stroma_0 | 1.8.4.9 | unknown gene | -

Subsystem: Sulfur metabolism